Pathway: Galactose metabolism - Methylobacterium sp. XJLW
KEGG pathway metx00052
Organism: Methylobacterium sp. XJLW (Prokaryotes > Bacteria > Alphaproteobacteria > Methylobacterium)
The steps and any description are KEGG's general ones. This genome's genes are matched to them by orthology.
Only part of this genome's gene assignments is listed here.
Class: Metabolism > Carbohydrate metabolism

Reactions
- D-Galactose <=> alpha-D-Galactose (R10619, EC 5.1.3.3). Catalysed by aldose 1-epimerase: A3862_10480.
- alpha-D-Glucose <=> alpha-D-Glucose 6-phosphate. ATP + alpha-D-Glucose <=> ADP + alpha-D-Glucose 6-phosphate (R01786, EC 2.7.1.2). Catalysed by glucokinase: A3862_03200.
- Sucrose => D-Glucose + D-Fructose. Sucrose + H2O <=> D-Fructose + D-Glucose (R00801, EC 3.2.1.20). Catalysed by alpha-glucosidase: A3862_22895.
